EXC-STARCH-N27 in an organism or community that the file does not name
Subsystem of filtered-Reactions.tbl (DriesClose/Validation-PaRMMoSaHN), a genome-scale metabolic model of an organism or community that the file does not name. It holds 8 reactions and 22 genes.

reaction | equation | compartment | EC | gene rule | PMID
ATP phosphohydrolase (protein-secreting) | H2O + ATP -> Phosphate + H+ + ADP | cytosol | 7.1.2.2, 3.6.3.14 | (EABAIN_09625 and EABAIN_09635) or EABAIN_01505 or EABAIN_01510 or EABAIN_01770 or EABAIN_01775 or EABAIN_03870 or EABAIN_03895 or EABAIN_05365 or EABAIN_05520 or EABAIN_06840 or EABAIN_06845 or EABAIN_09280 or EABAIN_09285 or EABAIN_09605 or EABAIN_09790 | -
ATP phosphohydrolase (disaccharide-importing) | H2O [cytosol] + ATP [cytosol] + Amylotriose [extracellular space] -> Phosphate [cytosol] + H+ [cytosol] + ADP [cytosol] + Amylotriose [cytosol] | several | 3.6.3.18, 7.5.2.2 | EABAIN_02315 | -
alpha-amylase | Starch <-> Dextrin | cytosol | 3.2.1.1 | EABAIN_06730 or EABAIN_07690 or EABAIN_09050 or EABAIN_09055 or EABAIN_09065 | -
alpha or beta glcosidase (acting on maltotridecaose) | 6 H2O + Maltotridecaose-e0 -> D-Glucose + 6 Maltose | extracellular space | 3.2.1.1 | EABAIN_06730 or EABAIN_07690 or EABAIN_09050 or EABAIN_09055 or EABAIN_09065 | -
Maltose-ABC transport | H2O [cytosol] + ATP [cytosol] + Maltose [extracellular space] -> Phosphate [cytosol] + H+ [cytosol] + Maltose [cytosol] + ADP [cytosol] | several | 3.6.3.18, 3.6.3.19, 3.A.1.1.- | EABAIN_02315 | -
alpha or beta glcosidase (acting on maltooctaose) | 3 H2O + Maltooctaose-e0 -> 4 Maltose | extracellular space | 3.2.1.1 | EABAIN_06730 or EABAIN_07690 or EABAIN_09050 or EABAIN_09055 or EABAIN_09065 | -
alpha or beta glcosidase (acting on maltohexose) | 2 H2O + Maltohexaose-e0 -> 3 Maltose | extracellular space | 3.2.1.1 | EABAIN_06730 or EABAIN_07690 or EABAIN_09050 or EABAIN_09055 or EABAIN_09065 | -
alpha or beta glcosidase (acting on maltoundecaose) | 5 H2O + Maltoundecaose-e0 -> D-Glucose + 5 Maltose | extracellular space | 3.2.1.1 | EABAIN_06730 or EABAIN_07690 or EABAIN_09050 or EABAIN_09055 or EABAIN_09065 | -